One subsystem of Path2Models BMID000000140743, a genome-scale metabolic model of Cellulomonas flavigena (strain ATCC 482 / DSM 20109 / NCIB 8073 / NRS 134): 2 reactions and 1 gene.
The model assigns no subsystems; reactions are grouped by the KEGG pathway of their KEGG reaction, so a group may be only a fragment of its pathway. Arrows are two-way because the pipeline did not curate directions.

- CoA + 5-methyl-3-oxo-4-hexenoyl-CoA <-> acetyl-CoA(4-) + 3-methylbut-2-enoyl-CoA in the intracellular. 3-methylcrotonyl-CoA:acetyl-CoA C-acyltransferase (EC 2.3.1.16), encoded by Cfla_1725.
- CoA + 7-methyl-3-oxooct-6-enoyl-CoA OK <-> acetyl-CoA(4-) + 5-methylhex-4-enoyl-CoA in the intracellular. 7-methyl-3-oxo-6-octenoyl-CoA:acetyl-CoA C-acyltransferase (EC 2.3.1.-, 2.3.1.16), encoded by Cfla_1725.

Subsystem: Geraniol degradation